One subsystem of ah1.chip5.200301_constrained (YahyaFarooqi/AntiGEM), a genome-scale metabolic model of Bacillus subtilis subsp. subtilis str. 168: 5 reactions and 9 genes.
The model file names no subsystems; reactions are grouped by the subsystem or pathway that their identifiers have in BiGG, VMH, KEGG or MetaCyc, so a group may be only a fragment of its pathway.

- H+ + Trans-Hex-2-enoyl-CoA + Nicotinamide adenine dinucleotide - reduced => Hexanoyl-CoA (n-C6:0CoA) + Nicotinamide adenine dinucleotide in the cytosol. Acyl-CoA dehydrogenase (hexanoyl-CoA) (EC 1.3.1.44), encoded by acdA or mmgC.
- Crotonoyl-CoA + H+ + Nicotinamide adenine dinucleotide - reduced => Butanoyl-CoA + Nicotinamide adenine dinucleotide in the cytosol. Acyl-CoA dehydrogenase (butanoyl-CoA) (EC 1.3.1.44, 1.3.99.2, 1.3.1.9), encoded by fadE or mmgC or acdA or ldeJ or ydbM.
- H+ + Nicotinamide adenine dinucleotide - reduced + Trans-Oct-2-enoyl-CoA => Nicotinamide adenine dinucleotide + Octanoyl-CoA (n-C8:0CoA) in the cytosol. Acyl-CoA dehydrogenase (octanoyl-CoA) (EC 1.3.99.3), encoded by mmgC or acdA.
- H+ + Nicotinamide adenine dinucleotide - reduced + Trans-Tetradec-2-enoyl-CoA => Nicotinamide adenine dinucleotide + Tetradecanoyl-CoA (n-C14:0CoA) in the cytosol. Acyl-CoA dehydrogenase (tetradecanoyl-CoA) (EC 1.3.99.3), encoded by acdA or mmgC.
- ATP + Coenzyme A + Octadecanoate (n-C18:0) => AMP + Diphosphate + Stearyl CoA n C180CoA in the cytosol. Fatty acid  CoA ligase  octadecanoate (EC 6.2.1.3), encoded by lcfB or yhfT or ldeI or lcfA.

Subsystem: Fatty Acid Degradation